# De Novo Triacylglycerol Biosynthesis TG(8:0/i-13:0/i-22:0) (SMP0106603, PW107644)

Organism: Rattus norvegicus
Category: Metabolic

## Summary
A triglyceride (TG, triacylglycerol, TAG, or triacylglyceride) is an ester derived from glycerol and three fatty acids. Triglycerides are the main constituents of body fat in humans and other animals, as well as vegetable fat. They are also present in the blood to enable the bidirectional transference of adipose fat and blood glucose from the liver, and are a major component of human skin oils (Wikipedia). De novo biosynthesis of triglycerides is also known as the phosphatidic acid pathway, and it is mainly associated with the liver and adipose tissue. All membrane-localized enzymes are coloured dark green in the image. First, dihydroxyacetone phosphate (or glycerone phosphate) from glycolysis is used by the cytosolic enzyme glycerol-3-phosphate dehydrogenase [NAD(+)] to synthesize sn-glycerol 3-phosphate. Second, the mitochondrial outer membrane enzyme glycerol-3-phosphate acyltransferase esterifies an acyl-group to the sn-1 position of sn-glycerol 3-phosphate to form 1-acyl-sn-glycerol 3-phosphate (lysophosphatidic acid or LPA). The next three steps are localized to the endoplasmic reticulum membrane. The enzyme 1-acyl-sn-glycerol-3-phosphate acyltransferase converts LPA into phosphatidic acid (1,2-diacyl-sn-glycerol 3-phosphate) by esterifying an acyl-group to the sn-2 position of the glycerol backbone. Next, magnesium-dependent phosphatidate phosphatase catalyzes the conversion of phosphatidic acid into diacylglycerol. Last, the enzyme diacylglycerol O-acyltransferase synthesizes triacylglycerol from diacylglycerol and a fatty acyl-CoA.

## Proteins
Glycerol-3-phosphate dehydrogenase [NAD(+)] (Gpd1l, D3ZAP9); Glycerol-3-phosphate acyltransferase 2, mitochondrial (Gpat2, D3ZI76); 1-acylglycerol-3-phosphate O-acyltransferase 1; Lipin 2; Diacylglycerol O-acyltransferase 1 (Dgat1, Q9ERM3)

## Metabolites
Coenzyme A; DG(8:0/i-13:0/0:0); Dihydroxyacetone phosphate; Glycerol 3-phosphate; Hydrogen Ion; Isodocosanoyl-CoA; Isotridecanoyl-CoA; LPA(8:0/0:0); NAD; NADH; Octanoyl-CoA; PA(8:0/i-13:0); Phosphate; TG(8:0/i-13:0/i-22:0); Water

## Steps
1. NADH + Dihydroxyacetone phosphate + Hydrogen Ion => NAD + Glycerol 3-phosphate; catalysed by Glycerol-3-phosphate dehydrogenase [NAD(+)], cytoplasmic (Gpd1l)
2. Octanoyl-CoA + Glycerol 3-phosphate => Coenzyme A + LPA(8:0/0:0); catalysed by Glycerol-3-phosphate acyltransferase 2, mitochondrial (Gpat2)
3. Transport: LPA(8:0/0:0) [Mitochondrial Outer Membrane] => LPA(8:0/0:0) [Endoplasmic Reticulum Membrane]
4. LPA(8:0/0:0) + Isotridecanoyl-CoA => Coenzyme A + PA(8:0/i-13:0); catalysed by 1-acylglycerol-3-phosphate O-acyltransferase 1
5. Water + PA(8:0/i-13:0) => DG(8:0/i-13:0/0:0) + Phosphate; catalysed by Lipin 2
6. DG(8:0/i-13:0/0:0) + Isodocosanoyl-CoA => Coenzyme A + TG(8:0/i-13:0/i-22:0); catalysed by Diacylglycerol O-acyltransferase (Dgat1)

## Linked pathways
Glycolysis via Dihydroxyacetone phosphate